Stickland Reaction in an organism or community that the file does not name
Subsystem of GCF_051065075.1 (pascalaldo/bigg_models_data), a genome-scale metabolic model of an organism or community that the file does not name. It holds 3 reactions and 3 genes.
The model file names no subsystems; reactions are grouped by the subsystem or pathway that their identifiers have in BiGG, VMH, KEGG or MetaCyc, so a group may be only a fragment of its pathway.

- 2-Oxoglutarate + D-Alanine ⇌ D-Glutamate + Pyruvate in the cytosol. D-alanine transaminase (EC 2.6.1.21), encoded by CLOINNGCF_051065075_10180 or CLOINNGCF_051065075_10260.
- (S)-3-Methyl-2-oxopentanoate + Coenzyme A + 4 H+ + Nicotinamide adenine dinucleotide → CO2 + 2-methylbutanoyl-CoA + Nicotinamide adenine dinucleotide - reduced in the cytosol. OIVD2E, no gene assigned.
- Glycine betaine + Phosphate + Reduced thioredoxin + H+ → Acetyl phosphate + H2O + Trimethylamine + Oxidized thioredoxin in the cytosol. SR5, encoded by CLOINNGCF_051065075_05895.